A KEGG organism pathway
Organism: Gordonia otitidis (Prokaryotes > Bacteria > Actinomycetota > Gordonia)
Projected from a reference pathway through KEGG orthologs, so not all of it need apply to this organism.

[Reaction sequence 1]
1. Pyruvate => (S)-2-Acetolactate. (S)-2-Acetolactate + CO2 <=> 2 Pyruvate (R00226, EC 2.2.1.6). Catalysed by acetolactate synthase I/II/III large subunit: LK459_12915, LK459_18250; acetolactate synthase I/III small subunit: ilvN (LK459_18255).
2. (S)-2-Acetolactate <=> 3-Hydroxy-3-methyl-2-oxobutanoic acid (R05071, EC 1.1.1.86). Catalysed by ketol-acid reductoisomerase: ilvC (LK459_18260).
3. 3-Hydroxy-3-methyl-2-oxobutanoic acid => (R)-2,3-Dihydroxy-3-methylbutanoate. (R)-2,3-Dihydroxy-3-methylbutanoate + NADP+ <=> 3-Hydroxy-3-methyl-2-oxobutanoic acid + NADPH + H+ (R04440, EC 1.1.1.86). Catalysed by ketol-acid reductoisomerase: ilvC.
  Alternative to steps 2-3: (S)-2-Acetolactate => (R)-2,3-Dihydroxy-3-methylbutanoate. (R)-2,3-Dihydroxy-3-methylbutanoate + NADP+ <=> (S)-2-Acetolactate + NADPH + H+ (R04439, EC 1.1.1.86). Catalysed by ketol-acid reductoisomerase: ilvC.
4. (R)-2,3-Dihydroxy-3-methylbutanoate => 3-Methyl-2-oxobutanoic acid. (R)-2,3-Dihydroxy-3-methylbutanoate <=> 3-Methyl-2-oxobutanoic acid + H2O (R04441, EC 4.2.1.9). Catalysed by dihydroxy-acid dehydratase: ilvD (LK459_18235).
5. 3-Methyl-2-oxobutanoic acid <=> L-Valine. L-Valine + 2-Oxoglutarate <=> 3-Methyl-2-oxobutanoic acid + L-Glutamate (R01214, EC 2.6.1.42). Catalysed by branched-chain amino acid aminotransferase: LK459_19165.
6. New starting compound: 2-Oxobutanoate => (S)-2-Aceto-2-hydroxybutanoate. Pyruvate + 2-Oxobutanoate <=> (S)-2-Aceto-2-hydroxybutanoate + CO2 (R08648, EC 2.2.1.6). Catalysed by acetolactate synthase I/II/III large subunit: LK459_12915, LK459_18250; acetolactate synthase I/III small subunit: ilvN.
7. (S)-2-Aceto-2-hydroxybutanoate <=> (R)-3-Hydroxy-3-methyl-2-oxopentanoate (R05069, EC 1.1.1.86). Catalysed by ketol-acid reductoisomerase: ilvC.
8. (R)-3-Hydroxy-3-methyl-2-oxopentanoate => (R)-2,3-Dihydroxy-3-methylpentanoate. (R)-2,3-Dihydroxy-3-methylpentanoate + NADP+ <=> (R)-3-Hydroxy-3-methyl-2-oxopentanoate + NADPH + H+ (R05068, EC 1.1.1.86). Catalysed by ketol-acid reductoisomerase: ilvC.
9. (R)-2,3-Dihydroxy-3-methylpentanoate => (S)-3-Methyl-2-oxopentanoic acid. (R)-2,3-Dihydroxy-3-methylpentanoate <=> (S)-3-Methyl-2-oxopentanoic acid + H2O (R05070, EC 4.2.1.9). Catalysed by dihydroxy-acid dehydratase: ilvD.
10. (S)-3-Methyl-2-oxopentanoic acid <=> L-Isoleucine. L-Isoleucine + 2-Oxoglutarate <=> (S)-3-Methyl-2-oxopentanoic acid + L-Glutamate (R02199, EC 2.6.1.42). Catalysed by branched-chain amino acid aminotransferase: LK459_19165.

[Reaction sequence 2]
1. Oxaloacetate + Acetyl-CoA => Citrate. Citrate + CoA <=> Acetyl-CoA + H2O + Oxaloacetate (R00351, EC 2.3.3.1, 2.3.3.5). Catalysed by citrate synthase: LK459_01615, LK459_04230, LK459_04305, LK459_10515, LK459_10520.
2. Citrate => Isocitrate. Citrate <=> cis-Aconitate + H2O (R01325, EC 4.2.1.3). Catalysed by aconitate hydratase: LK459_21820. Then: Isocitrate <=> cis-Aconitate + H2O (R01900, EC 4.2.1.3). Catalysed by aconitate hydratase: LK459_21820. Alternatively: Citrate <=> Isocitrate (R01324, EC 4.2.1.3). Catalysed by aconitate hydratase: LK459_21820.
3. Isocitrate => 2-Oxoglutarate. Isocitrate + NADP+ <=> Oxalosuccinate + NADPH + H+ (R01899, EC 1.1.1.42). Catalysed by isocitrate dehydrogenase: LK459_21185. Then: Oxalosuccinate <=> 2-Oxoglutarate + CO2 (R00268, EC 1.1.1.42). Catalysed by isocitrate dehydrogenase: LK459_21185. Alternatively: Isocitrate + NADP+ <=> 2-Oxoglutarate + CO2 + NADPH + H+ (R00267, EC 1.1.1.42). Catalysed by isocitrate dehydrogenase: LK459_21185.

[Reaction sequence 3]
1. L-Glutamate => N-Acetyl-L-glutamate. Acetyl-CoA + L-Glutamate <=> CoA + N-Acetyl-L-glutamate (R00259, EC 2.3.1.1). Catalysed by amino-acid N-acetyltransferase: LK459_22905; glutamate N-acetyltransferase / amino-acid N-acetyltransferase: argJ (LK459_20105); N-acetylglutamate synthase: LK459_06300.
2. N-Acetyl-L-glutamate => N-Acetyl-L-glutamate 5-phosphate. ATP + N-Acetyl-L-glutamate <=> ADP + N-Acetyl-L-glutamate 5-phosphate (R02649, EC 2.7.2.8). Catalysed by acetylglutamate kinase: argB (LK459_20110).
3. N-Acetyl-L-glutamate 5-phosphate => N-Acetyl-L-glutamate 5-semialdehyde. N-Acetyl-L-glutamate 5-semialdehyde + Orthophosphate + NADP+ <=> N-Acetyl-L-glutamate 5-phosphate + NADPH + H+ (R03443, EC 1.2.1.38). Catalysed by N-acetyl-gamma-glutamyl-phosphate reductase: argC (LK459_20100).
4. N-Acetyl-L-glutamate 5-semialdehyde => N-Acetylornithine. N-Acetylornithine + 2-Oxoglutarate <=> N-Acetyl-L-glutamate 5-semialdehyde + L-Glutamate (R02283, EC 2.6.1.11). Catalysed by acetylornithine/N-succinyldiaminopimelate aminotransferase: LK459_20115.
5. N-Acetylornithine => L-Ornithine. N-Acetylornithine + H2O <=> Acetate + L-Ornithine (R00669, EC 3.5.1.16). Catalysed by acetylornithine deacetylase: LK459_13200. Alternatively: N-Acetylornithine + L-Glutamate <=> L-Ornithine + N-Acetyl-L-glutamate (R02282, EC 2.3.1.35). Catalysed by glutamate N-acetyltransferase / amino-acid N-acetyltransferase: argJ.

[Reaction sequence 4]
1. 3-Methyl-2-oxobutanoic acid + Acetyl-CoA => alpha-Isopropylmalate. alpha-Isopropylmalate + CoA <=> Acetyl-CoA + 3-Methyl-2-oxobutanoic acid + H2O (R01213, EC 2.3.3.13). Catalysed by 2-isopropylmalate synthase: leuA (LK459_07035).
2. alpha-Isopropylmalate => (2R,3S)-3-Isopropylmalate. alpha-Isopropylmalate <=> 2-Isopropylmaleate + H2O (R03968, EC 4.2.1.33). Catalysed by 3-isopropylmalate/(R)-2-methylmalate dehydratase large subunit: leuC (LK459_18330); 3-isopropylmalate/(R)-2-methylmalate dehydratase small subunit: leuD (LK459_18335). Then: (2R,3S)-3-Isopropylmalate <=> 2-Isopropylmaleate + H2O (R04001, EC 4.2.1.33). Catalysed by 3-isopropylmalate/(R)-2-methylmalate dehydratase large subunit: leuC; 3-isopropylmalate/(R)-2-methylmalate dehydratase small subunit: leuD.
3. (2R,3S)-3-Isopropylmalate => 4-Methyl-2-oxopentanoate. (2R,3S)-3-Isopropylmalate + NAD+ <=> (2S)-2-Isopropyl-3-oxosuccinate + NADH + H+ (R04426, EC 1.1.1.85). Catalysed by 3-isopropylmalate dehydrogenase: LK459_18275, LK459_19950. Then: 4-Methyl-2-oxopentanoate + CO2 <=> (2S)-2-Isopropyl-3-oxosuccinate (R01652). Non-enzymatic.

[Reaction sequence 5]
1. L-Aspartate => 4-Phospho-L-aspartate. ATP + L-Aspartate <=> ADP + 4-Phospho-L-aspartate (R00480, EC 2.7.2.4). Catalysed by aspartate kinase: LK459_06990.
2. 4-Phospho-L-aspartate => L-Aspartate 4-semialdehyde. L-Aspartate 4-semialdehyde + Orthophosphate + NADP+ <=> 4-Phospho-L-aspartate + NADPH + H+ (R02291, EC 1.2.1.11). Catalysed by aspartate-semialdehyde dehydrogenase: LK459_06985.
3. L-Aspartate 4-semialdehyde => L-2,4-Diaminobutanoate. L-Glutamate + L-Aspartate 4-semialdehyde <=> 2-Oxoglutarate + L-2,4-Diaminobutanoate (R06977, EC 2.6.1.76). Catalysed by diaminobutyrate-2-oxoglutarate transaminase: ectB (LK459_00405).
4. L-2,4-Diaminobutanoate => N(gamma)-Acetyldiaminobutyrate. L-2,4-Diaminobutanoate + Acetyl-CoA <=> N(gamma)-Acetyldiaminobutyrate + CoA (R06978, EC 2.3.1.178). Catalysed by L-2,4-diaminobutyric acid acetyltransferase: ectA (LK459_00400).
5. N(gamma)-Acetyldiaminobutyrate => Ectoine. N(gamma)-Acetyldiaminobutyrate <=> H2O + Ectoine (R06979, EC 4.2.1.108). Catalysed by L-ectoine synthase: LK459_00410.

[Reaction sequence 6 (genes listed for only part of it)]
1. Pyruvate => (R)-2-Methylmalate. Reaction R07399. No gene is listed for this step.
2. (R)-2-Methylmalate => 2-Methylmaleate. (R)-2-Methylmalate <=> 2-Methylmaleate + H2O (R03896, EC 4.2.1.35). Catalysed by 3-isopropylmalate/(R)-2-methylmalate dehydratase large subunit: leuC; 3-isopropylmalate/(R)-2-methylmalate dehydratase small subunit: leuD.
3. 2-Methylmaleate => D-erythro-3-Methylmalate. 2-Methylmaleate + H2O <=> D-erythro-3-Methylmalate (R03898, EC 4.2.1.35). Catalysed by 3-isopropylmalate/(R)-2-methylmalate dehydratase large subunit: leuC; 3-isopropylmalate/(R)-2-methylmalate dehydratase small subunit: leuD.
4. D-erythro-3-Methylmalate => 2-Oxobutanoate. 2-Oxobutanoate + CO2 + NADH + H+ <=> D-erythro-3-Methylmalate + NAD+ (R00994, EC 1.1.1.85). Catalysed by 3-isopropylmalate dehydrogenase: LK459_18275, LK459_19950.

[Further reactions]
  2-Oxoglutarate <=> L-Glutamate. L-Alanine + 2-Oxoglutarate <=> Pyruvate + L-Glutamate (R00258, EC 2.6.1.2). Catalysed by alanine-synthesizing transaminase: LK459_11805.
  2-Oxoglutarate => Succinyl-CoA. 2-Oxoglutarate + CoA + NAD+ <=> Succinyl-CoA + CO2 + NADH + H+ (R08549, EC 1.2.1.105). Catalysed by dihydrolipoyl dehydrogenase: lpdA (LK459_05940); multifunctional 2-oxoglutarate metabolism enzyme: LK459_01255.
  2-Oxoadipate => Glutaryl-CoA. 2-Oxoadipate + CoA + NAD+ <=> Glutaryl-CoA + CO2 + NADH + H+ (R01933, EC 1.2.1.-). Catalysed by dihydrolipoyl dehydrogenase: lpdA.
  2-Oxoadipate <=> L-2-Aminoadipate. L-2-Aminoadipate + 2-Oxoglutarate <=> 2-Oxoadipate + L-Glutamate (R01939, EC 2.6.1.39). Catalysed by 2-aminoadipate transaminase: LK459_13205, LK459_17180.
  Pyruvate => Acetyl-CoA. Pyruvate + CoA + NAD+ <=> Acetyl-CoA + CO2 + NADH + H+ (R00209, EC 1.2.1.104). Catalysed by pyruvate dehydrogenase E1 component: aceE (LK459_18910); dihydrolipoyl dehydrogenase: lpdA; pyruvate dehydrogenase E2 component (dihydrolipoyllysine-residue acetyltransferase): sucB (LK459_19145).
  3-Methyl-2-oxobutanoic acid => 2-Methylpropanoyl-CoA. 3-Methyl-2-oxobutanoic acid + CoA + NAD+ <=> 2-Methylpropanoyl-CoA + CO2 + NADH + H+ (R01210, EC 1.2.1.25). Catalysed by dihydrolipoyl dehydrogenase: lpdA.
  2-Oxobutanoate <=> (S)-2-Aminobutanoate. (S)-2-Aminobutanoate + 2-Oxoglutarate <=> 2-Oxobutanoate + L-Glutamate (R10991, EC 2.6.1.42). Catalysed by branched-chain amino acid aminotransferase: LK459_19165.
  (S)-3-Methyl-2-oxopentanoic acid => (S)-2-Methylbutanoyl-CoA. (S)-3-Methyl-2-oxopentanoic acid + CoA + NAD+ <=> (S)-2-Methylbutanoyl-CoA + CO2 + NADH + H+ (R03171, EC 1.2.1.25). Catalysed by dihydrolipoyl dehydrogenase: lpdA.
  alpha-Isopropylmalate => (2R,3S)-3-Isopropylmalate. (2R,3S)-3-Isopropylmalate <=> alpha-Isopropylmalate (R10170, EC 4.2.1.33). Catalysed by 3-isopropylmalate/(R)-2-methylmalate dehydratase large subunit: leuC; 3-isopropylmalate/(R)-2-methylmalate dehydratase small subunit: leuD.
  (2R,3S)-3-Isopropylmalate => 4-Methyl-2-oxopentanoate. (2R,3S)-3-Isopropylmalate + NAD+ <=> 4-Methyl-2-oxopentanoate + CO2 + NADH + H+ (R10052, EC 1.1.1.85). Catalysed by 3-isopropylmalate dehydrogenase: LK459_18275, LK459_19950.
  4-Methyl-2-oxopentanoate <=> L-Leucine. L-Leucine + 2-Oxoglutarate <=> 4-Methyl-2-oxopentanoate + L-Glutamate (R01090, EC 2.6.1.42). Catalysed by branched-chain amino acid aminotransferase: LK459_19165.
  4-Methyl-2-oxopentanoate => 3-Methylbutanoyl-CoA. 4-Methyl-2-oxopentanoate + CoA + NAD+ <=> 3-Methylbutanoyl-CoA + CO2 + NADH + H+ (R01651, EC 1.2.1.25). Catalysed by dihydrolipoyl dehydrogenase: lpdA.
  L-Alanine <=> Pyruvate. L-Alanine + Glyoxylate <=> Pyruvate + Glycine (R00369, EC 2.6.1.-). Catalysed by 2-aminoadipate transaminase: LK459_13205, LK459_17180.
  2-(2'-Methylthio)ethylmalic acid <=> 3-(2'-Methylthio)ethylmalic acid (R08620, EC 4.2.1.170). Catalysed by 3-isopropylmalate/(R)-2-methylmalate dehydratase large subunit: leuC.
  Links 2-Oxo-5-methylthiopentanoic acid and Homomethionine. 2-Oxo-5-methylthiopentanoic acid + L-Amino acid <=> Homomethionine + 2-Oxo acid (R08622, EC 2.6.1.-). Catalysed by branched-chain amino acid aminotransferase: LK459_19165.
  2-(3'-Methylthio)propylmalic acid <=> 3-(3'-Methylthio)propylmalic acid (R08624, EC 4.2.1.170). Catalysed by 3-isopropylmalate/(R)-2-methylmalate dehydratase large subunit: leuC.
  Links 2-Oxo-6-methylthiohexanoic acid and Dihomomethionine. 2-Oxo-6-methylthiohexanoic acid + L-Amino acid <=> Dihomomethionine + 2-Oxo acid (R08626, EC 2.6.1.-). Catalysed by branched-chain amino acid aminotransferase: LK459_19165.
  2-(4'-Methylthio)butylmalic acid <=> 3-(4'-Methylthio)butylmalic acid (R08628, EC 4.2.1.170). Catalysed by 3-isopropylmalate/(R)-2-methylmalate dehydratase large subunit: leuC.
  2-(5'-Methylthio)pentylmalic acid <=> 3-(5'-Methylthio)pentylmalic acid (R08634, EC 4.2.1.170). Catalysed by 3-isopropylmalate/(R)-2-methylmalate dehydratase large subunit: leuC.
  2-(6'-Methylthio)hexylmalic acid <=> 3-(6'-Methylthio)hexylmalic acid (R08641, EC 4.2.1.170). Catalysed by 3-isopropylmalate/(R)-2-methylmalate dehydratase large subunit: leuC.
  2-(7'-Methylthio)heptylmalic acid <=> 3-(7'-Methylthio)heptylmalic acid (R08645, EC 4.2.1.170). Catalysed by 3-isopropylmalate/(R)-2-methylmalate dehydratase large subunit: leuC.

The pathway described above: 2-Oxocarboxylic acid metabolism - Gordonia otitidis
KEGG pathway goi01210
Class: Pathway map

2-Oxocarboxylic acids, also called 2-oxo acids and alpha-keto acids, are the most elementary set of metabolites that includes pyruvate (2-oxopropanoate), 2-oxobutanoate, oxaloacetate (2-oxosuccinate) and 2-oxoglutarate. This diagram illustrates the architecture of chain extension and modification reaction modules for 2-oxocarboxylic acids. The chain extension module RM001 is a tricarboxylic pathway where acetyl-CoA derived carbon is used to extend the chain length by one. The chain modification modules RM002 (including RM032) and RM033, together with a reductive amination step (RC00006 or RC00036), generate basic and branched-chain amino acids, respectively. The modification module RM030 is used in the biosynthesis of glucosinolates, a class of plant secondary metabolites, for conversion to oxime followed by addition of thio-glucose moiety. Furthermore, the chain extension from 2-oxoadipate to 2-oxosuberate is followed by coenzyme B biosynthesis in methonogenic archaea.

[Modules complete in this genome]
  Valine/isoleucine biosynthesis, pyruvate => valine / 2-oxobutanoate => isoleucine (M00019)
  Ornithine biosynthesis, glutamate => ornithine (M00028)
  Ectoine biosynthesis, aspartate => ectoine (M00033)
  Citrate cycle, first carbon oxidation, oxaloacetate => 2-oxoglutarate (M00010)
  Citrate cycle, second carbon oxidation, 2-oxoglutarate => oxaloacetate (M00011)
  Leucine biosynthesis, 2-oxoisovalerate => 2-oxoisocaproate (M00432)
  Pyruvate oxidation, pyruvate => acetyl-CoA (M00307)

[Related pathways]
  Citrate cycle (TCA cycle); Arginine biosynthesis; Alanine, aspartate and glutamate metabolism; Glycine, serine and threonine metabolism; Cysteine and methionine metabolism; Valine, leucine and isoleucine biosynthesis; Lysine biosynthesis; Lysine degradation; Pyruvate metabolism; Propanoate metabolism; Methane metabolism
